Unconfirmed_Organism:_Acetitomaculum_ruminis_DSM_5522_SEED_model (opencobra/COBRA.papers): Lysine biosynthesis
Organism: Acetitomaculum ruminis DSM 5522
7 reactions and 6 genes.
The model file names no subsystems; reactions are grouped by the subsystem or pathway that their identifiers have in BiGG, VMH, KEGG or MetaCyc, so a group may be only a fragment of its pathway.

- H2O + N-acetyl-LL-2,6-diaminopimelate <-> Acetate + LL-2,6-Diaminopimelate in the cytosol_0. N6-Acetyl-LL-2,6-diaminoheptanedioate amidohydrolase (EC 3.5.1.47), encoded by BM153_RS12645.
- LL-2,6-Diaminopimelate <-> meso-2,6-Diaminopimelate in the cytosol_0. LL-2,6-Diaminoheptanedioate 2-epimerase (EC 5.1.1.7), encoded by BM153_RS06285 or BM153_RS09210.
- ATP + meso-2,6-Diaminopimelate + UDP-N-acetylmuramoyl-L-alanyl-D-glutamate -> ADP + Phosphate + H+ + UDP-N-acetylmuramoyl-L-alanyl-D-gamma-glutamyl-meso-2-6-diaminopimelate in the cytosol_0. UDP N acetylmuramoyl L alanyl D glutamate L meso 2 6 diaminoheptanedioate gamma ligase ADP forming (EC 6.3.2.13), encoded by BM153_RS06390.
- ATP + UDP-N-acetylmuramoyl-L-alanyl-D-gamma-glutamyl-meso-2-6-diaminopimelate + Ala-Ala -> Phosphate + H+ + ADP + UDP-N-acetylmuramoyl-L-alanyl-D-glutamyl-6-carboxy-L-lysyl-D-alanyl- D-alanine in the cytosol_0. UDP N acetylmuramoyl L alanyl D glutamyl meso 2 6 diaminoheptanedioate D alanyl D alanine ligaseADP forming (EC 6.3.2.10, 6.3.2.15), encoded by unknown gene.
- H+ + meso-2,6-Diaminopimelate -> CO2 + L-Lysine in the cytosol_0. meso 2 6 diaminoheptanedioate carboxy lyase L lysine forming (EC 4.1.1.20), encoded by BM153_RS06105.
- 2-Oxoglutarate + LL-2,6-Diaminopimelate -> H2O + L-Glutamate + H+ + tetrahydrodipicolinate in the cytosol_0. LL-2,6-diaminoheptanedioate:2-oxoglutarate aminotransferase (EC 2.6.1.83), encoded by BM153_RS12360.
- L-2-Amino-6-oxopimelate -> H2O + H+ + tetrahydrodipicolinate in the cytosol_0. rxn03012 (EC 3.5.99.-), encoded by unknown gene.

Genes: BM153_RS06285, BM153_RS09210, BM153_RS12645, BM153_RS06390, BM153_RS06105, BM153_RS12360